One subsystem of BPE_RA9 (Devlin-Moyer/macaw), a genome-scale metabolic model of an organism or community that the file does not name: 3 reactions and 4 genes.

reaction | equation | compartment | EC | gene rule | PMID
dihydrolipoamide dehydrogenase;lipoate acetyltransferase N6-(dihydrolipoyl)lysine:NAD+ oxidoreductase;dihydrolipoyl dehydrogenase | NAD+ + Pyruvate-dehydrogenase-dihydrolipoate -> NADH + H+ + Pyruvate-dehydrogenase-lipoate | system | 1.8.1.4 | BP1729 | 13767908, 13471525, 16746974, 10966480
pyruvate dehydrogenase (lipoamide);pyruvate:[dihydrolipoyllysine-residue acetyltransferase]-lipoyllysine 2-oxidoreductase | H+ + pyruvate + Pyruvate-dehydrogenase-lipoate -> CO2 + Pyruvate-dehydrogenase-acetylDHlipoyl | system | 1.2.4.1 | BP0993 or BP1121 | -
dihydrolipoamide acetyltransferase;lipoate acetyltransferase;dihydrolipoyllysine-residue acetyltransferase | acetyl-CoA + Pyruvate-dehydrogenase-dihydrolipoate -> CoA + Pyruvate-dehydrogenase-acetylDHlipoyl | system | 2.3.1.12 | BP0994 | -

Genes: BP0993, BP1121, BP1729, BP0994

Subsystem: pyruvate decarboxylation to acetyl CoA